One subsystem of BW25113 (Rodri-rf/Metabolic_engineering_weird_tests), a genome-scale metabolic model of Escherichia coli str. K-12 substr. MG1655: 24 reactions and 24 genes.
The model file names no subsystems; reactions are grouped by the subsystem or pathway that their identifiers have in BiGG, VMH, KEGG or MetaCyc, so a group may be only a fragment of its pathway.

1. 3-deoxy-D-arabino-heptulosonate 7-phosphate synthetase, EC 2.5.1.54
   D-Erythrose 4-phosphate + H2O + Phosphoenolpyruvate → 2-Dehydro-3-deoxy-D-arabino-heptonate 7-phosphate + Phosphate  (cytosol)
   Genes: aroF or aroG or aroH

2. 3-dehydroquinate synthase, EC 4.2.3.4
   2-Dehydro-3-deoxy-D-arabino-heptonate 7-phosphate → 3-Dehydroquinate + Phosphate  (cytosol)
   Genes: aroB

3. 3-dehydroquinate dehydratase, irreversible, EC 4.2.1.10
   3-Dehydroquinate → 3-Dehydroshikimate + H2O  (cytosol)
   Genes: aroD

4. Shikimate dehydrogenase, EC 1.1.1.25, 1.1.1.282
   3-Dehydroshikimate + H+ + NADPH ⇌ NADP+ + Shikimate  (cytosol)
   Genes: aroE or ydiB

5. Shikimate kinase, EC 2.7.1.71
   ATP + Shikimate → ADP + H+ + Shikimate 5-phosphate  (cytosol)
   Genes: aroK or aroL

6. 3-phosphoshikimate 1-carboxyvinyltransferase, EC 2.5.1.19
   Phosphoenolpyruvate + Shikimate 5-phosphate ⇌ 5-O-(1-Carboxyvinyl)-3-phosphoshikimate + Phosphate  (cytosol)
   Genes: aroA

7. Chorismate synthase, EC 4.2.3.5
   5-O-(1-Carboxyvinyl)-3-phosphoshikimate → Chorismate + Phosphate  (cytosol)
   Genes: aroC

8. Anthranilate synthase, EC 4.1.3.27
   Chorismate + L-Glutamine → Anthranilate + L-Glutamate + H+ + Pyruvate  (cytosol)
   Genes: trpD and trpE

9. Anthranilate phosphoribosyltransferase, EC 2.4.2.18
   Anthranilate + 5-Phospho-alpha-D-ribose 1-diphosphate → Diphosphate + N-(5-Phospho-D-ribosyl)anthranilate  (cytosol)
   Genes: trpD

10. Phosphoribosylanthranilate isomerase (irreversible), EC 5.3.1.24
   N-(5-Phospho-D-ribosyl)anthranilate → 1-(2-Carboxyphenylamino)-1-deoxy-D-ribulose 5-phosphate  (cytosol)
   Genes: trpC

11. Indole-3-glycerol-phosphate synthase, EC 4.1.1.48
   1-(2-Carboxyphenylamino)-1-deoxy-D-ribulose 5-phosphate + H+ → C'-(3-Indolyl)-glycerol 3-phosphate + CO2 + H2O  (cytosol)
   Genes: trpC

12. Tryptophan synthase (indoleglycerol phosphate), EC 4.1.2.8, 4.2.1.20
   C'-(3-Indolyl)-glycerol 3-phosphate → Glyceraldehyde 3-phosphate + Indole  (cytosol)
   Genes: trpA and trpB

13. Tryptophanase (L-tryptophan), EC 4.1.99.1
   H2O + L-Tryptophan ⇌ Indole + Ammonium + Pyruvate  (cytosol)
   Genes: tnaA

14. Tryptophan synthase (indole), EC 4.2.1.122, 4.2.1.20
   Indole + L-Serine → H2O + L-Tryptophan  (cytosol)
   Genes: trpA and trpB

15. Tryptophan synthase (indoleglycerol phosphate), EC 4.2.1.20
   C'-(3-Indolyl)-glycerol 3-phosphate + L-Serine → Glyceraldehyde 3-phosphate + H2O + L-Tryptophan  (cytosol)
   Genes: trpA and trpB

16. Acetyl-CoA:anthranilate acetyltransferase
   Acetyl-CoA + Anthranilate → N-Acetylanthranilate + CoA  (cytosol)
   Genes: nhoA

17. Phenylalanine transaminase, EC 2.6.1.57, 2.6.1.5, 2.6.1.9, 2.6.1.1
   2-Oxoglutarate + L-Phenylalanine ⇌ L-Glutamate + Phenylpyruvate  (cytosol)
   Genes: tyrB or aspC or ilvE

18. Tyrosine transaminase, EC 2.6.1.57, 2.6.1.5, 2.6.1.9, 2.6.1.1
   2-Oxoglutarate + L-Tyrosine ⇌ 3-(4-Hydroxyphenyl)pyruvate + L-Glutamate  (cytosol)
   Genes: tyrB or aspC or ilvE

19. Chorismate mutase, EC 5.4.99.5
   Chorismate → Prephenate  (cytosol)
   Genes: pheA or tyrA

20. Prephenate dehydratase, EC 4.2.1.91, 4.2.1.51
   H+ + Prephenate → CO2 + H2O + Phenylpyruvate  (cytosol)
   Genes: pheA

21. Prephenate dehydrogenase, EC 1.3.1.12
   NAD+ + Prephenate → 3-(4-Hydroxyphenyl)pyruvate + CO2 + NADH  (cytosol)
   Genes: tyrA

22. Phospho-L-tyrosine phosphatase (periplasmic)
   H2O + Phosphotyrosine → Phosphate + L-Tyrosine  (periplasm)
   Genes: aphA

23. Quinate dehydrogenase (NADP)
   NADP+ + Quinate → 3-Dehydroquinate + 2 H+ + NADPH  (cytosol)
   Genes: ydiB

24. Quinate dehydrogenase, EC 1.1.1.24, 1.1.1.282
   NAD+ + Quinate → 3-Dehydroquinate + 2 H+ + NADH  (cytosol)
   Genes: ydiB

Genes: aroE, ydiB, tnaA, trpA, trpB, aroA, trpD, trpE, pheA, tyrA, aroC, trpC, aroD, aroF, aroG, aroH, tyrB, aspC, ilvE, nhoA, aphA, aroK, aroL, aroB

Subsystem: Tyrosine, Tryptophan, and Phenylalanine Metabolism